Nitrogen metabolism in Escherichia coli 90 0039
Subsystem of AGORA2 Escherichia coli 90 0039, a genome-scale metabolic model of Escherichia coli 90 0039, version 2.01. It holds 7 reactions and 6 genes.

1. carbamate hydro-lyase, EC 4.2.1.104
   Cyanate + H2O → Carbamate  (cytosol)
   Genes: WP_000616247.1 or BC82_RS23370

2. carbamate hydro-lyase, EC 4.2.1.104
   Carbamate + 2 H+ ⇌ CO2 + Ammonium  (cytosol)
   Genes: WP_000616247.1 or BC82_RS23370

3. Cyanate C-N-lyase
   Cyanate + H+ + Bicarbonate ⇌ Carbamate + CO2  (cytosol)
   Genes: WP_000616247.1 or BC82_RS23370

4. NADH:hydroxylamine oxidoreductase
   H2O + NAD+ + Ammonium ⇌ 2 H+ + Hydroxylamine + NADH  (cytosol)
   Genes: BC82_RS20575 or WP_000458817.1

5. nitric oxide dioxygenase, EC 1.14.12.17
   NADH + 2 Nitric oxide + 2 O2 → H+ + NAD+ + 2 Nitrate  (cytosol)
   Genes: 1005401.3.3191_88.peg

6. nitric oxide dioxygenase, EC 1.14.12.17
   NADPH + 2 Nitric oxide + 2 O2 → H+ + NADP+ + 2 Nitrate  (cytosol)
   Genes: 1005401.3.3191_88.peg

7. Ureidoglycolate hydrolase, EC 3.5.3.19
   H2O + 2 H+ + (-)-Ureidoglycolate → CO2 + glyoxylate + 2 Ammonium  (cytosol)
   Genes: BC82_RS22535